Benzoate degradation in an organism or community that the file does not name
Subsystem of S45_minglc_871_04-11-2021 (andreas-wagner-uzh/community-assembly-2022), a genome-scale metabolic model of an organism or community that the file does not name. It holds 11 reactions.
The model file names no subsystems; reactions are grouped by the subsystem or pathway that their identifiers have in BiGG, VMH, KEGG or MetaCyc, so a group may be only a fragment of its pathway.

reaction | equation | compartment | EC | gene rule | PMID
R02991: 4-Carboxymethylbut-3-en-4-olide enol-lactonohydrolase | H2O + 3-oxoadipate-enol-lactone => 3-Oxoadipate | cytosol | - | - | -
R02763: rxn01994 | 3-Carboxy-2-hydroxymuconate semialdehyde => CO2 + 2-Hydroxymuconic semialdehyde | cytosol | - | - | -
R03307: 2-Carboxy-2,5-dihydro-5-oxofuran-2-acetate lyase (decyclizing) | 4-Carboxymuconolactone <=> 3-Carboxy-cis,cis-muconate | cytosol | - | - | -
R04278: 2-Hydroxy-2-hydropyrone-4,6-dicarboxylate:NAD+ 6-oxidoreductase | NAD + 2-Hydroxy-2-hydropyrone-4,6-dicarboxylate => NADH + H+ + 2-Pyrone-4,6-dicarboxylate | cytosol | - | - | -
R00813: cis-1,2-dihydroxycyclohexa-3,5-diene-1-carboxylate:NAD+ | NAD + cis-1,2-dihydroxybenzoate => NADH + CO2 + H+ + Catechol | cytosol | - | - | -
R00822: Protocatechuate carboxy-lyase | Protocatechuate <=> CO2 + Catechol | cytosol | - | - | -
R02989: 3-oxoadipate:NADP+ oxidoreductase | NADPH + H+ + Maleylacetate => NADP + 3-Oxoadipate | cytosol | - | - | -
R03028: Glutaconyl-1-CoA carboxy-lyase | Glutaconyl-1-CoA => CO2 + b2coa | cytosol | - | - | -
R01628: 3-hydroxybenzoate,NADPH:oxygen oxidoreductase (4-hydroxylating) | NADPH + O2 + H+ + 3-Hydroxybenzoate => H2O + NADP + Protocatechuate | cytosol | - | - | -
R04223: rxn02948 | H2O + 4-Oxalocrotonate => CO2 + 4h2opntn | cytosol | - | - | -
R01298: 4-hydroxybenzoate,NADH:oxygen oxidoreductase (3-hydroxylating) | NADPH + O2 + H+ + 4hbz => H2O + NADP + Protocatechuate | cytosol | - | - | -